De Novo Triacylglycerol Biosynthesis TG(14:1(9Z)/20:0/22:0) (SMP0073348, PW074364)

Organism: Bos taurus
Category: Metabolite Pathway / Metabolic

Summary:
A triglyceride (TG, triacylglycerol, TAG, or triacylglyceride) is an ester derived from glycerol and three fatty acids. Triglycerides are the main constituents of body fat in humans and other animals, as well as vegetable fat. They are also present in the blood to enable the bidirectional transference of adipose fat and blood glucose from the liver, and are a major component of human skin oils (Wikipedia). De novo biosynthesis of triglycerides is also known as the phosphatidic acid pathway, and it is mainly associated with the liver and adipose tissue. All membrane-localized enzymes are coloured dark green in the image. First, dihydroxyacetone phosphate (or glycerone phosphate) from glycolysis is used by the cytosolic enzyme glycerol-3-phosphate dehydrogenase [NAD(+)] to synthesize sn-glycerol 3-phosphate. Second, the mitochondrial outer membrane enzyme glycerol-3-phosphate acyltransferase esterifies an acyl-group to the sn-1 position of sn-glycerol 3-phosphate to form 1-acyl-sn-glycerol 3-phosphate (lysophosphatidic acid or LPA). The next three steps are localized to the endoplasmic reticulum membrane. The enzyme 1-acyl-sn-glycerol-3-phosphate acyltransferase converts LPA into phosphatidic acid (1,2-diacyl-sn-glycerol 3-phosphate) by esterifying an acyl-group to the sn-2 position of the glycerol backbone. Next, magnesium-dependent phosphatidate phosphatase catalyzes the conversion of phosphatidic acid into diacylglycerol. Last, the enzyme diacylglycerol O-acyltransferase synthesizes triacylglycerol from diacylglycerol and a fatty acyl-CoA.

Reactions:
1. NADH + Dihydroxyacetone phosphate + Hydrogen Ion => NAD + Glycerol 3-phosphate; catalysed by Glycerol-3-phosphate dehydrogenase [NAD(+)], cytoplasmic (GPD1)
2. Myristoleoyl-CoA + Glycerol 3-phosphate => Coenzyme A + LPA(14:1(9Z)/0:0); catalysed by Dihydroxyacetone phosphate acyltransferase (GNPAT)
3. Transport: LPA(14:1(9Z)/0:0) [Mitochondrial Outer Membrane] => LPA(14:1(9Z)/0:0) [Endoplasmic Reticulum Membrane]
4. Eicosanoyl-CoA + LPA(14:1(9Z)/0:0) => Coenzyme A + PA(14:1(9Z)/20:0); catalysed by 1-acyl-sn-glycerol-3-phosphate acyltransferase alpha (AGPAT1)
5. PA(14:1(9Z)/20:0) + Water => DG(14:1(9Z)/20:0/0:0) + Phosphate; catalysed by Lipin 1 (LPIN1)
6. DG(14:1(9Z)/20:0/0:0) + Docosanoyl-CoA => Coenzyme A + TG(14:1(9Z)/20:0/22:0); catalysed by Diacylglycerol O-acyltransferase 1 (DGAT1)

Linked pathways:
Glycolysis via Dihydroxyacetone phosphate

Proteins:
Glycerol-3-phosphate dehydrogenase [NAD(+)], cytoplasmic (GPD1, Q5EA88); Dihydroxyacetone phosphate acyltransferase (GNPAT, A4IF87); Lipin 1 (LPIN1, E1BPE8); Diacylglycerol O-acyltransferase 1 (DGAT1, Q8MK44); 1-acyl-sn-glycerol-3-phosphate acyltransferase alpha (AGPAT1, Q95JH2)

Metabolites:
Coenzyme A; DG(14:1(9Z)/20:0/0:0); Dihydroxyacetone phosphate; Docosanoyl-CoA; Eicosanoyl-CoA; Glycerol 3-phosphate; Hydrogen Ion; LPA(14:1(9Z)/0:0); Myristoleoyl-CoA; NAD; NADH; PA(14:1(9Z)/20:0); Phosphate; TG(14:1(9Z)/20:0/22:0); Water

References:
PMID 8944226, PMID 16305752, PMID 11860120, PMID 19393038, PMID 11827942, PMID 12077321